MetaCyc:L-arginine biosynthesis II (acetyl cycle) in an organism or community that the file does not name
Subsystem of Model Exported from COBRA Toolbox (emilpaulitz/PCM), a genome-scale metabolic model of an organism or community that the file does not name. It holds 10 reactions and 13 genes.

1. 2-(Nomega-L-arginino)succinate arginine-lyase (fumarate-forming) (R01086), EC 4.3.2.1
   N-(L-Arginino)succinate ⇌ L-Arginine + 2 H+, proton + Fumarate  (chloroplast)
   Genes: ATAre_1_5G19120
   Rhea 24020, 24021; KEGG R01086; MetaNetX MNXR138059

2. N2-Acetyl-L-ornithine:L-glutamate N-acetyltransferase (R02282), EC 2.3.1.35
   Glutamate + H+, proton + N-Acetylornithine → L-Ornithine + N-Acetyl-L-glutamate  (chloroplast)
   Rhea 15349, 15350; KEGG R02282; MetaNetX MNXR102221

3. Carbamoyl-phosphate:L-ornithine carbamoyltransferase (R01398), EC 2.1.3.3
   L-Ornithine + Carbamoyl phosphate ⇌ Orthophosphate + L-Citrulline  (chloroplast)
   Genes: ATAre_1_1G66460
   Rhea 19513, 19514; KEGG R01398; MetaNetX MNXR102137

4. L-Citrulline:L-aspartate ligase (AMP-forming) (R01954), EC 6.3.4.5
   Adenosine 5-triphosphate + Aspartate + L-Citrulline → Diphosphate, Pyrophosphate + Adenosine 5-monophosphate + N-(L-Arginino)succinate  (chloroplast)
   Genes: ATAre_1_4G31470
   Rhea 10932, 10933; KEGG R01954; MetaNetX MNXR138060

5. ATP:N-acetyl-L-glutamate 5-phosphotransferase (R02649), EC 2.7.2.8
   Adenosine 5-triphosphate + H+, proton + N-Acetyl-L-glutamate ⇌ Adenosine 5-diphosphate + N-Acetyl-L-glutamate 5-phosphate  (chloroplast)
   Genes: ATAre_1_3G52430
   Rhea 14629, 14630; KEGG R02649; MetaNetX MNXR95256

6. N-acetyl-L-glutamate-5-semialdehyde:NADP+ 5-oxidoreductase (phosphrylating) (R03443), EC 1.2.1.38
   NADP+ + Orthophosphate + H+, proton + N-Acetyl-L-glutamate 5-semialdehyde ⇌ NADPH + N-Acetyl-L-glutamate 5-phosphate  (chloroplast)
   Genes: ATAre_1_2G19430
   Rhea 21588, 21589; KEGG R03443; MetaNetX MNXR95530

7. acetyl-CoA:L-glutamate N-acetyltransferase (R00259), EC 2.3.1.1
   [FA0705] CoA 2:0 [Acetyl coenzyme A] + Glutamate + H+, proton ⇌ CoA + N-Acetyl-L-glutamate  (chloroplast)
   Genes: At2g22910 or At2g37500 or At4g37670
   Rhea 24292, 24293; KEGG R00259; MetaNetX MNXR190531

8. N2-Acetyl-L-ornithine:2-oxoglutarate aminotransferase (R02283), EC 2.6.1.11
   alpha-Ketoglutarate, 2-Oxoglutarate + H+, proton + N-Acetylornithine ⇌ Glutamate + N-Acetyl-L-glutamate 5-semialdehyde  (chloroplast)
   Genes: ATAre_1_1G71460
   Rhea 18049, 18050; KEGG R02283; MetaNetX MNXR95388

9. Gln synthetase (GlnS_h), EC 6.3.1.2
   Adenosine 5-triphosphate + Ammonia + Glutamate → Adenosine 5-diphosphate + Orthophosphate + Glutamine + H+, proton  (chloroplast)
   Genes: ATAre_1_5G35410
   Rhea 16169, 16170; KEGG R00253; MetaNetX MNXR100024

10. CBP synthase (CBPS_h), EC 6.3.5.5
   H2O, water + 2 Adenosine 5-triphosphate + Glutamine + Bicarbonate → 2 Adenosine 5-diphosphate + Orthophosphate + Glutamate + 2 H+, proton + Carbamoyl phosphate  (chloroplast)
   Genes: (ATAre_1_1G36360 and ATAre_1_3G27160) or (ATAre_1_1G36360 and ATAre_1_3G36590)
   Rhea 18633, 18634; KEGG R00575; MetaNetX MNXR96485